AGORA2 Escherichia coli KTE217: Propanoate metabolism
Organism: Escherichia coli KTE217
18 reactions and 37 genes.

1. S Propane 1 2 diol dehydratase, EC 4.2.1.28
   (S)-propane-1,2-diol => H2O + Propanal  (cytosol)
   Genes: (A179_RS09255 or WP_001524957.1) or (A179_RS09245 or WP_001524960.1) or (WP_000405041.1 or A179_RS09250)

2. 2-Hydroxybutyrate:NAD+ Oxidoreductase, EC 1.1.1.27
   2-Hydroxybutyrate + NAD+ <=> 2-Oxobutanoate + H+ + NADH  (cytosol)
   Genes: A179_RS00950

3. 2-Oxobutanoate formate lyase, EC 2.3.1.54
   2-Oxobutanoate + CoA => Formate + Propanoyl-CoA  (cytosol)
   Genes: (A179_RS03335 or A179_RS21850 or A179_RS14985) or A179_RS03335

4. 2-Methylcitrate Synthase, EC 2.3.3.5
   H2O + Oxaloacetate + Propanoyl-CoA => 2-methylcitrate(3-) + CoA + H+  (cytosol)
   Genes: (WP_001285909.1 or A179_RS17005) or A179_RS21545

5. 2-methylcitrate dehydratase, EC 4.2.1.79
   2-methylcitrate(3-) => (Z)-but-2-ene-1,2,3-tricarboxylate + H2O  (cytosol)
   Genes: A179_RS17000 or WP_001524142.1

6. 2-methylisocitrate dehydratase, EC 4.2.1.99
   (Z)-but-2-ene-1,2,3-tricarboxylate + H2O => (2S,3R)-3-hydroxybutane-1,2,3-tricarboxylate  (cytosol)

7. methylisocitrate lyase, EC 4.1.3.30
   (2S,3R)-3-hydroxybutane-1,2,3-tricarboxylate <=> Pyruvate + Succinate  (cytosol)
   Genes: WP_001524140.1 or A179_RS17010

8. Malonyl CoA pyruvate carboxytransferase
   Malonyl-CoA + Pyruvate <=> Acetyl-CoA + Oxaloacetate  (cytosol)
   Genes: A179_RS20215

9. S 2 Methyl 3 oxopropanoyl CoA pyruvate carboxyltransferase
   (S)-methylmalonyl-CoA(5-) + Pyruvate <=> Oxaloacetate + Propanoyl-CoA  (cytosol)
   Genes: A179_RS20215

10. Propanoyl-CoA:acetyl-CoA C-acyltransferase
   choloyl-CoA(4-) + Propanoyl-CoA <=> 3alpha,7alpha,12alpha-trihydroxy-24-oxo-5beta-cholestan-26-oyl-CoA(4-) + CoA  (cytosol)
   Genes: A179_RS16980 or WP_024186886.1

11. Phosphate acetyltransferase, EC 2.3.1.8
   phosphate + Propanoyl-CoA => CoA + Propanoyl phosphate  (cytosol)
   Genes: A179_RS07795 or WP_001525294.1 or WP_000086709.1

12. Propionate kinase, EC 2.7.2.1
   ADP + Propanoyl phosphate <=> ATP + Propionate  (cytosol)
   Genes: (A179_RS07800 or A179_RS03330 or WP_000095707.1) or A179_RS03330 or A179_RS03330

13. Acetate Coenzyme A Ligase (ADP-Forming), EC 6.2.1.13
   ATP + CoA + Propionate => ADP + phosphate + Propanoyl-CoA  (cytosol)
   Genes: (A179_RS21160 or WP_001523682.1) and (A179_RS16995 or WP_000010274.1)

14. Acetyl Coenzyme A Synthase (Propionate), EC 6.2.1.17
   ATP + CoA + Propionate => AMP + Propanoyl-CoA + Diphosphate  (cytosol)
   Genes: WP_000010274.1 or A179_RS16995

15. 3-Hydroxypropionate Dehydrogenase, EC 1.1.1.59
   3-hydroxypropionate + NAD+ <=> H+ + 3-oxopropanoate + NADH  (cytosol)
   Genes: A179_RS11485

16. 3-Oxopropanoate:NADP+ oxidoreductase (decarboxylating, CoA-acetylating)
   CoA + 3-oxopropanoate + NADP+ <=> H+ + Malonyl-CoA + NADPH  (cytosol)
   Genes: WP_001289165.1 or WP_000799949.1 or A179_RS01835

17. Acetoacetyl Coenzyme A:Acetate Coa-Transferase, EC 6.2.1.16
   Acetoacetate + ATP + CoA => Acetoacetyl-CoA + AMP + Diphosphate  (cytosol)
   Genes: unknown gene and (WP_001295492.1 or A179_RS10415)

18. Methylmalonyl-CoA mutase, EC 5.4.99.2
   Succinyl-CoA <=> (R)-methylmalonyl-CoA(5-)  (cytosol)
   Genes: A179_RS04490